Valine, leucine and isoleucine biosynthesis in Schwartzia succinivorans
Subsystem of 55507.0 (lanl/friendlyNets), a genome-scale metabolic model of Schwartzia succinivorans. It holds 9 reactions and 9 genes.
The model file names no subsystems; reactions are grouped by the subsystem or pathway that their identifiers have in BiGG, VMH, KEGG or MetaCyc, so a group may be only a fragment of its pathway.

reaction | equation | compartment | EC | gene rule | PMID
rxn00902_c0: acetyl-CoA:3-methyl-2-oxobutanoate C-acetyltransferase (thioester-hydrolysing, carboxymethyl-forming) | 3-Methyl-2-oxobutanoate + H2O + Acetyl-CoA => 2-Isopropylmalate + CoA + H+ | cytosol | 2.3.3.13, 4.1.3.12 | MBE6094856.1 | -
rxn02789_c0: 2-Isopropylmalate hydro-lyase | 2-Isopropylmalate <=> H2O + 2-Isopropylmaleate | cytosol | 4.2.1.33 | MBE6094501.1 or (MBE6094501.1 and MBE6094500.1) or MBE6094500.1 | -
rxn02811_c0: 3-Isopropylmalate hydro-lyase | 3-Isopropylmalate <=> 2-Isopropylmaleate + H2O | cytosol | 4.2.1.33 | MBE6094501.1 or (MBE6094501.1 and MBE6094500.1) or MBE6094500.1 | -
rxn03435_c0: (R)-2,3-Dihydroxy-3-methylpentanoate:NADP+ oxidoreductase (isomerizing) | 2,3-Dihydroxy-3-methylvalerate + NADP <=> (R)-3-Hydroxy-3-methyl-2-oxopentanoate + NADPH + H+ | cytosol | 1.1.1.86 | MBE6095168.1 | -
rxn03062_c0: 3-Isopropylmalate:NAD+ oxidoreductase | NAD + 3-Isopropylmalate <=> 2-isopropyl-3-oxosuccinate + NADH + H+ | cytosol | 1.1.1.85 | MBE6094086.1 | -
rxn01208_c0: 2-Oxo-4-methyl-3-carboxypentanoate decarboxylation | H+ + 2-isopropyl-3-oxosuccinate => CO2 + 4MOP | cytosol | - | - | -
rxn00735_c0: (2R,3S)-3-methylmalate:NAD+ oxidoreductase | 2-Oxobutyrate + NADH + CO2 <=> D-erythro-3-Methylmalate + NAD | cytosol | 1.1.1.85 | MBE6094086.1 | -
rxn03068_c0: (R)-2,3-Dihydroxy-3-methylbutanoate:NADP+ oxidoreductase (isomerizing) | 2,3-Dihydroxy-isovalerate + NADP <=> 2-Oxo-3-hydroxyisovalerate + NADPH + H+ | cytosol | 1.1.1.86 | MBE6095168.1 | -
rxn08043_c0: pyruvate:2-oxobutanoate acetaldehydetransferase (decarboxylating) | Pyruvate + H+ + 2-Oxobutyrate => 2-Aceto-2-hydroxybutanoate + CO2 | cytosol | 2.2.1.6 | MBE6093887.1 or MBE6095169.1 or MBE6094088.1 or MBE6093888.1 | -